One subsystem of SRR9205608.asm1 (Gibbons-Lab/2021_microbiome_course_data), a genome-scale metabolic model of an organism or community that the file does not name: 5 reactions and 4 genes.
The model file names no subsystems; reactions are grouped by the subsystem or pathway that their identifiers have in BiGG, VMH, KEGG or MetaCyc, so a group may be only a fragment of its pathway.

reaction | equation | compartment | EC | gene rule | PMID
GABA transport via ABC system  periplasm | 4-Aminobutanoate [periplasm] + ATP [cytosol] + H2O [cytosol] => 4-Aminobutanoate [cytosol] + ADP [cytosol] + H+ [cytosol] + Phosphate [cytosol] | several | - | k141_104_11 | -
L Alaninylglutamate  LalaLglu  transport via ABC system  periplasm | L-alanine-L-glutamate [periplasm] + ATP [cytosol] + H2O [cytosol] => L-alanine-L-glutamate [cytosol] + ADP [cytosol] + H+ [cytosol] + Phosphate [cytosol] | several | - | k141_96_82 | -
Carnosine transport via ABC system  periplasm | ATP [cytosol] + L-Carnosine [periplasm] + H2O [cytosol] => ADP [cytosol] + L-Carnosine [cytosol] + H+ [cytosol] + Phosphate [cytosol] | several | - | k141_96_82 | -
Phenylacetaldehyde transport via ABC system  periplasm | ATP [cytosol] + H2O [cytosol] + Phenylacetaldehyde [periplasm] => ADP [cytosol] + H+ [cytosol] + Phenylacetaldehyde [cytosol] + Phosphate [cytosol] | several | - | k141_121_92 | -
Urea transport via ABC system (periplasm) | ATP [cytosol] + H2O [cytosol] + Urea [periplasm] => ADP [cytosol] + H+ [cytosol] + Phosphate [cytosol] + Urea [cytosol] | several | - | k141_120_52 | -

Subsystem: Transport, ABC system